1316254.3 (emmamglass/PATHGENN): Pantothenate and CoA biosynthesis
Organism: Veillonella parvula HSIVP1
13 reactions and 12 genes.
The model file names no subsystems; reactions are grouped by the subsystem or pathway that their identifiers have in BiGG, VMH, KEGG or MetaCyc, so a group may be only a fragment of its pathway.
Gene identifiers with a prefix, such as vpr:Vpar_1047, appear to be sequence matches in KEGG and can belong to other species.

- apo-ACP + CoA <=> Adenosine 3-5-bisphosphate + ACP in the cytosol. CoA:apo-[acyl-carrier-protein] pantetheinephosphotransferase (EC 2.7.8.-, 2.7.8.7), encoded by vpr:Vpar_1047.
- 2 Pyruvate + H+ => CO2 + ALCTT in the cytosol. Acetolactate Synthase (EC 2.2.1.6), encoded by vpr:Vpar_1313 or vdn:NCTC11831_00509 or vpr:Vpar_1438 or vpr:Vpar_1439.
- ALCTT + NADPH + H+ <=> 2,3-Dihydroxy-isovalerate + NADP in the cytosol. 2,3-Dihydroxy-3-Methylbutanoate:Nadp+ Oxidoreductase (Isomerizing) (EC 1.1.1.86), encoded by vpr:Vpar_1436.
- 2,3-Dihydroxy-isovalerate => H2O + 3-Methyl-2-oxobutanoate in the cytosol. 2,3-Dihydroxy-3-methylbutanoate hydro-lyase (EC 4.2.1.9), encoded by vpr:Vpar_1441.
- Pantetheine + ATP <=> Phosphopantetheine + ADP + H+ in the cytosol. ATP:pantothenate 4'-phosphotransferase (EC 2.7.1.33, 2.7.1.34), encoded by vpr:Vpar_0507.
- H2O + Dephospho-CoA <=> Phosphopantetheine + AMP + 2 H+ in the cytosol. Dephospho-CoA nucleotidohydrolase (EC 3.6.1.9), encoded by hpr:PARA_03980.
- ATP + Phosphopantetheine => PPi + Dephospho-CoA in the cytosol. Pantetheine-Phosphate Adenylyltransferase (EC 2.7.7.3), encoded by vpr:Vpar_0836.
- Dephospho-CoA + ATP => ADP + CoA + H+ in the cytosol. Dephospho-Coa Kinase (EC 2.7.1.24), encoded by vpr:Vpar_0779.
- N-Pantothenoylcysteine + ATP <=> (R)-4'-Phosphopantothenoyl-L-cysteine + ADP + H+ in the cytosol. ATP:pantothenate 4'-phosphotransferase (EC 2.7.1.33), encoded by vpr:Vpar_0507.
- (R)-4'-Phosphopantothenoyl-L-cysteine + H+ => CO2 + Phosphopantetheine in the cytosol. N-[(R)-4'-Phosphopantothenoyl]-L-cysteine carboxy-lyase (EC 4.1.1.36), encoded by vpr:Vpar_0843.
- PAN [extracellular] + H2O [cytosol] + ATP [cytosol] => ADP [cytosol] + Phosphate [cytosol] + H+ [cytosol] + PAN [cytosol]. ATP:pantothenate 4-phosphotransferase, no gene assigned.
- PAN + ATP <=> 4-phosphopantothenate + ADP + H+ in the cytosol. ATP:pantothenate 4'-phosphotransferase (EC 2.7.1.33), encoded by vpr:Vpar_0507.
- 4-phosphopantothenate + CTP + L-Cysteine => PPi + CMP + 2 H+ + (R)-4'-Phosphopantothenoyl-L-cysteine in the cytosol. (R)-4'-Phosphopantothenate:L-Cysteine Ligase (EC 6.3.2.5), encoded by vpr:Vpar_0843.